# Microbial metabolism in diverse environments - Bacillus subtilis subsp. subtilis JH642 (part 1 of 2)
KEGG pathway bsul01120
Organism: Bacillus subtilis subsp. subtilis JH642 (Prokaryotes > Bacteria > Bacilli > Bacillus)
Projected from a reference pathway through KEGG orthologs, so not all of it need apply to this organism.
Class: Pathway map

Pentose phosphate pathway (Pentose phosphate cycle) (module M00004, complete in this genome):
Step 1: beta-D-Glucose 6-phosphate <=> D-Glucono-1,5-lactone 6-phosphate. beta-D-Glucose 6-phosphate + NADP+ <=> D-Glucono-1,5-lactone 6-phosphate + NADPH + H+ (R02736, EC 1.1.1.363, 1.1.1.49). Catalysed by glucose-6-phosphate 1-dehydrogenase: zwf (BSUA_02558). Alternatively: beta-D-Glucose 6-phosphate + NAD+ <=> D-Glucono-1,5-lactone 6-phosphate + NADH + H+ (R10907, EC 1.1.1.363). Catalysed by glucose-6-phosphate 1-dehydrogenase: zwf.
Step 2: D-Glucono-1,5-lactone 6-phosphate <=> 6-Phospho-D-gluconate. D-Glucono-1,5-lactone 6-phosphate + H2O <=> 6-Phospho-D-gluconate (R02035, EC 3.1.1.31). Catalysed by 6-phosphogluconolactonase: ykgB (BSUA_01418).
Step 3: 6-Phospho-D-gluconate <=> D-Ribulose 5-phosphate. 6-Phospho-D-gluconate + NADP+ <=> D-Ribulose 5-phosphate + CO2 + NADPH + H+ (R01528, EC 1.1.1.44). Catalysed by 6-phosphogluconate dehydrogenase: gndA (BSUA_02559), yqeC (BSUA_02751), gntZ (BSUA_04251). Alternatively: 6-Phospho-D-gluconate + NAD+ <=> D-Ribulose 5-phosphate + CO2 + NADH + H+ (R10221, EC 1.1.1.343). Catalysed by 6-phosphogluconate dehydrogenase: gndA, yqeC, gntZ.
Step 4: D-Ribulose 5-phosphate <=> D-Xylulose 5-phosphate (R01529, EC 5.1.3.1). Catalysed by ribulose-phosphate 3-epimerase: rpe (BSUA_01710).
Step 5: From the product of step 3: D-Ribulose 5-phosphate <=> D-Ribose 5-phosphate. D-Ribose 5-phosphate <=> D-Ribulose 5-phosphate (R01056, EC 5.3.1.6). Catalysed by ribose 5-phosphate isomerase B: ywlF (BSUA_03927).
Step 6: D-Ribose 5-phosphate + D-Xylulose 5-phosphate <=> Sedoheptulose 7-phosphate + D-Glyceraldehyde 3-phosphate. Sedoheptulose 7-phosphate + D-Glyceraldehyde 3-phosphate <=> D-Ribose 5-phosphate + D-Xylulose 5-phosphate (R01641, EC 2.2.1.1). Catalysed by transketolase: tkt (BSUA_01925).
Step 7: Sedoheptulose 7-phosphate + D-Glyceraldehyde 3-phosphate <=> D-Erythrose 4-phosphate + D-Fructose 6-phosphate (R08575, EC 2.2.1.2). Catalysed by transaldolase: tal (BSUA_03946).
Step 8: D-Erythrose 4-phosphate + D-Xylulose 5-phosphate <=> D-Fructose 6-phosphate + D-Glyceraldehyde 3-phosphate. D-Fructose 6-phosphate + D-Glyceraldehyde 3-phosphate <=> D-Erythrose 4-phosphate + D-Xylulose 5-phosphate (R01067, EC 2.2.1.1). Catalysed by transketolase: tkt.
Step 9: D-Fructose 6-phosphate <=> alpha-D-Glucose 6-phosphate. alpha-D-Glucose 6-phosphate <=> D-Fructose 6-phosphate (R13199, EC 5.3.1.9). Catalysed by glucose-6-phosphate isomerase: pgi (BSUA_03353).
Step 10: alpha-D-Glucose 6-phosphate <=> beta-D-Glucose 6-phosphate (R02739, EC 5.3.1.9). Catalysed by glucose-6-phosphate isomerase: pgi.

Galacturonate degradation, bacteria, galacturonate => pyruvate + glyceraldehyde-3P (module M00631, complete in this genome):
Step 1: D-Galacturonate <=> D-Tagaturonate (R01983, EC 5.3.1.12). Catalysed by glucuronate isomerase: uxaC (BSUA_01339).
Step 2: D-Tagaturonate <=> D-Altronate. D-Altronate + NAD+ <=> D-Tagaturonate + NADH + H+ (R02555, EC 1.1.1.58). Catalysed by tagaturonate reductase: uxaB (BSUA_01347).
Step 3: D-Altronate <=> 2-Dehydro-3-deoxy-D-gluconate. D-Altronate <=> 2-Dehydro-3-deoxy-D-gluconate + H2O (R01540, EC 4.2.1.7). Catalysed by altronate hydrolase: uxaA (BSUA_01348).
Step 4: 2-Dehydro-3-deoxy-D-gluconate <=> 2-Dehydro-3-deoxy-6-phospho-D-gluconate. ATP + 2-Dehydro-3-deoxy-D-gluconate <=> ADP + 2-Dehydro-3-deoxy-6-phospho-D-gluconate (R01541, EC 2.7.1.45). Catalysed by 2-dehydro-3-deoxygluconokinase: kdgK (BSUA_02377).
Step 5: 2-Dehydro-3-deoxy-6-phospho-D-gluconate <=> Pyruvate + D-Glyceraldehyde 3-phosphate. 2-Dehydro-3-deoxy-6-phospho-D-gluconate <=> D-Glyceraldehyde 3-phosphate + Pyruvate (R05605, EC 4.1.2.14). Catalysed by 2-dehydro-3-deoxyphosphogluconate aldolase / (4S)-4-hydroxy-2-oxoglutarate aldolase: kdgA (BSUA_02376).

Methylcitrate cycle (module M00982, complete in this genome):
Step 1: Oxaloacetate + Propanoyl-CoA <=> 2-Methylcitrate. 2-Methylcitrate + CoA <=> Propanoyl-CoA + Oxaloacetate + H2O (R00931, EC 2.3.3.5). Catalysed by 2-methylcitrate synthase: citZ (BSUA_03102).
Step 2: 2-Methylcitrate <=> 2-Methyl-trans-aconitate. Reaction R11263. No gene is listed for this step.
Step 3: 2-Methyl-trans-aconitate <=> (Z)-But-2-ene-1,2,3-tricarboxylate. Reaction R11264. No gene is listed for this step.
- Alternative to steps 2-3: 2-Methylcitrate <=> (Z)-But-2-ene-1,2,3-tricarboxylate. 2-Methylcitrate <=> (Z)-But-2-ene-1,2,3-tricarboxylate + H2O (R04424, EC 4.2.1.79). Catalysed by 2-methylcitrate dehydratase: prpD (BSUA_02587).
Step 4: (Z)-But-2-ene-1,2,3-tricarboxylate <=> (2S,3R)-3-Hydroxybutane-1,2,3-tricarboxylate. (2S,3R)-3-Hydroxybutane-1,2,3-tricarboxylate <=> (Z)-But-2-ene-1,2,3-tricarboxylate + H2O (R04425, EC 4.2.1.99). Catalysed by aconitate hydratase A / 2-methylisocitrate dehydratase: citB (BSUA_01936).
Step 5: (2S,3R)-3-Hydroxybutane-1,2,3-tricarboxylate <=> Succinate. (2S,3R)-3-Hydroxybutane-1,2,3-tricarboxylate <=> Pyruvate + Succinate (R00409, EC 4.1.3.30). Catalysed by methylisocitrate lyase: prpB (BSUA_02586).
Step 6: Succinate <=> Fumarate. Quinone + Succinate <=> Hydroquinone + Fumarate (R02164, EC 1.3.5.1). Catalysed by succinate dehydrogenase flavoprotein subunit: sdhA (BSUA_03032); succinate dehydrogenase iron-sulfur subunit: sdhB (BSUA_03031); succinate dehydrogenase cytochrome b subunit: sdhC (BSUA_03033).
Step 7: Fumarate <=> (S)-Malate. (S)-Malate <=> Fumarate + H2O (R01082, EC 4.2.1.2). Catalysed by fumarate hydratase, class II: fumC (BSUA_03528).
Step 8: (S)-Malate <=> Oxaloacetate. (S)-Malate + NAD+ <=> Oxaloacetate + NADH + H+ (R00342, EC 1.1.1.37). Catalysed by malate dehydrogenase: mdh (BSUA_03100).

Formaldehyde assimilation, ribulose monophosphate pathway (module M00345, complete in this genome):
Step 1: D-Ribulose 5-phosphate + Formaldehyde <=> D-arabino-Hex-3-ulose 6-phosphate (R05338, EC 4.1.2.43). Catalysed by 3-hexulose-6-phosphate synthase: hxlA (BSUA_00396).
Step 2: D-arabino-Hex-3-ulose 6-phosphate <=> D-Fructose 6-phosphate (R05339, EC 5.3.1.27). Catalysed by 6-phospho-3-hexuloisomerase: hxlB (BSUA_00395).
Step 3: D-Fructose 6-phosphate <=> D-Fructose 1,6-bisphosphate. ATP + D-Fructose 6-phosphate <=> ADP + D-Fructose 1,6-bisphosphate (R00756, EC 2.7.1.11). Catalysed by 6-phosphofructokinase 1: pfkA (BSUA_03107).
Step 4: D-Fructose 1,6-bisphosphate <=> D-Glyceraldehyde 3-phosphate. D-Fructose 1,6-bisphosphate <=> Glycerone phosphate + D-Glyceraldehyde 3-phosphate (R01068, EC 4.1.2.13). Catalysed by fructose-bisphosphate aldolase, class II: fbaA (BSUA_03947).

Assimilatory sulfate reduction, sulfate => H2S (module M00176, complete in this genome):
Step 1: Sulfate <=> Adenylyl sulfate. ATP + Sulfate <=> Diphosphate + Adenylyl sulfate (R00529, EC 2.7.7.4). Catalysed by sulfate adenylyltransferase: yitA (BSUA_01189), sat (BSUA_01690).
Step 2: Adenylyl sulfate <=> 3'-Phosphoadenylyl sulfate. ATP + Adenylyl sulfate <=> ADP + 3'-Phosphoadenylyl sulfate (R00509, EC 2.7.1.25). Catalysed by adenylylsulfate kinase: yisZ (BSUA_01188), cysC (BSUA_01691).
Step 3: 3'-Phosphoadenylyl sulfate <=> Sulfite. Thioredoxin + 3'-Phosphoadenylyl sulfate <=> Thioredoxin disulfide + Sulfite + Adenosine 3',5'-bisphosphate (R02021, EC 1.8.4.8). Catalysed by phosphoadenosine phosphosulfate reductase: yitB (BSUA_01190), cysH (BSUA_01688).
Step 4: Sulfite <=> Hydrogen sulfide. Hydrogen sulfide + 3 NADP+ + 3 H2O <=> Sulfite + 3 NADPH + 3 H+ (R00858, EC 1.8.1.2). Catalysed by sulfite reductase (NADPH) flavoprotein alpha-component: cysJ (BSUA_03572); sulfite reductase (NADPH) hemoprotein beta-component: cysI (BSUA_03571).

Assimilatory nitrate reduction, nitrate => ammonia (module M00531, complete in this genome):
Step 1: Nitrate <=> Nitrite. Nitrite + Acceptor + H2O <=> Nitrate + Reduced acceptor (R00798, EC 1.7.99.-). Catalysed by nitrate reductase / nitrite oxidoreductase, alpha subunit: narG (BSUA_03963); nitrate reductase / nitrite oxidoreductase, beta subunit: narH (BSUA_03962); assimilatory nitrate reductase catalytic subunit: nasC (BSUA_00380); nitrate reductase gamma subunit: narI (BSUA_03960).
Step 2: Nitrite <=> Ammonia. Ammonia + 3 NAD+ + 2 H2O <=> Nitrite + 3 NADH + 3 H+ (R00787, EC 1.7.1.4). Catalysed by nitrite reductase [NAD(P)H] small subunit: nasE (BSUA_00378); nitrite reductase [NAD(P)H] large subunit: nasD (BSUA_00379), nasB (BSUA_00381). Alternatively: Ammonia + 3 NADP+ + 2 H2O <=> Nitrite + 3 NADPH + 3 H+ (R00789, EC 1.7.1.4). Catalysed by nitrite reductase [NAD(P)H] small subunit: nasE; nitrite reductase [NAD(P)H] large subunit: nasD, nasB.

Phosphate acetyltransferase-acetate kinase pathway, acetyl-CoA => acetate (module M00579, complete in this genome):
Step 1: Acetyl-CoA <=> Acetyl phosphate. Acetyl-CoA + Orthophosphate <=> CoA + Acetyl phosphate (R00230, EC 2.3.1.8). Catalysed by phosphate acetyltransferase: pta (BSUA_04002).
Step 2: Acetyl phosphate <=> Acetate. ATP + Acetate <=> ADP + Acetyl phosphate (R00315, EC 2.7.2.1). Catalysed by acetate kinase: ackA (BSUA_03137).

Reductive pentose phosphate cycle (Calvin cycle) (module M00165, partly present):
Step 1: CO2 + D-Ribulose 1,5-bisphosphate <=> 3-Phospho-D-glycerate. Reaction R00024. No gene is listed for this step.
Step 2: 3-Phospho-D-glycerate <=> 3-Phospho-D-glyceroyl phosphate. ATP + 3-Phospho-D-glycerate <=> ADP + 3-Phospho-D-glyceroyl phosphate (R01512, EC 2.7.2.3). Catalysed by phosphoglycerate kinase: pgk (BSUA_03621).
Step 3: 3-Phospho-D-glyceroyl phosphate <=> D-Glyceraldehyde 3-phosphate. D-Glyceraldehyde 3-phosphate + Orthophosphate + NAD+ <=> 3-Phospho-D-glyceroyl phosphate + NADH + H+ (R01061, EC 1.2.1.12, 1.2.1.59). Catalysed by glyceraldehyde 3-phosphate dehydrogenase (phosphorylating): gapA (BSUA_03622); glyceraldehyde-3-phosphate dehydrogenase (NAD(P)+) (phosphorylating): gapB (BSUA_03090). Alternatively: D-Glyceraldehyde 3-phosphate + Orthophosphate + NADP+ <=> 3-Phospho-D-glyceroyl phosphate + NADPH + H+ (R01063, EC 1.2.1.59). Catalysed by glyceraldehyde-3-phosphate dehydrogenase (NAD(P)+) (phosphorylating): gapB.
Step 4: D-Glyceraldehyde 3-phosphate <=> Glycerone phosphate (R01015, EC 5.3.1.1). Catalysed by triosephosphate isomerase (TIM): tpiA (BSUA_03620).
Step 5: D-Glyceraldehyde 3-phosphate + Glycerone phosphate <=> D-Fructose 1,6-bisphosphate. Reaction R01068 (fbaA), as in step 4 of module M00345.
Step 6: D-Fructose 1,6-bisphosphate <=> D-Fructose 6-phosphate. D-Fructose 1,6-bisphosphate + H2O <=> D-Fructose 6-phosphate + Orthophosphate (R00762, EC 3.1.3.11). Catalysed by fructose-1,6-bisphosphatase II: glpX (BSUA_03944); fructose-1,6-bisphosphatase III: fbp (BSUA_04264).
Step 7: D-Fructose 6-phosphate + D-Glyceraldehyde 3-phosphate <=> D-Erythrose 4-phosphate + D-Xylulose 5-phosphate. Reaction R01067 (tkt), as in step 8 of module M00004.
Step 8: D-Erythrose 4-phosphate + Glycerone phosphate <=> Sedoheptulose 1,7-bisphosphate. Sedoheptulose 1,7-bisphosphate <=> Glycerone phosphate + D-Erythrose 4-phosphate (R01829, EC 4.1.2.13). Catalysed by fructose-bisphosphate aldolase, class II: fbaA.
Step 9: From the product of step 7: D-Erythrose 4-phosphate + D-Fructose 6-phosphate <=> Sedoheptulose 7-phosphate + D-Glyceraldehyde 3-phosphate. Reaction R08575 (tal), as in step 7 of module M00004.
Step 10: From the product of step 8: Sedoheptulose 1,7-bisphosphate <=> Sedoheptulose 7-phosphate. Reaction R01845. No gene is listed for this step.
Step 11: Sedoheptulose 7-phosphate + D-Glyceraldehyde 3-phosphate <=> D-Ribose 5-phosphate + D-Xylulose 5-phosphate. Reaction R01641 (tkt), as in step 6 of module M00004.
Step 12: D-Ribose 5-phosphate <=> D-Ribulose 5-phosphate. Reaction R01056 (ywlF), as in step 5 of module M00004.
Step 13: From the product of step 11: D-Xylulose 5-phosphate <=> D-Ribulose 5-phosphate. Reaction R01529 (rpe), as in step 4 of module M00004.
Step 14: D-Ribulose 5-phosphate <=> D-Ribulose 1,5-bisphosphate. Reaction R01523. No gene is listed for this step.

Reductive citrate cycle (Arnon-Buchanan cycle) (module M00173, partly present):
Step 1: Acetyl-CoA <=> Pyruvate. Reaction R01196 or R10866. No gene is listed for this step.
Step 2: Pyruvate <=> Phosphoenolpyruvate. Reaction R00199 or R00206. No gene is listed for this step.
Step 3: Phosphoenolpyruvate <=> Oxaloacetate. Reaction R00345. No gene is listed for this step.
- Alternative to steps 2-3: Pyruvate <=> Oxaloacetate. ATP + Pyruvate + HCO3- <=> ADP + Orthophosphate + Oxaloacetate (R00344, EC 6.4.1.1). Catalysed by pyruvate carboxylase: pycA (BSUA_01615).
Step 4: Oxaloacetate <=> (S)-Malate. Reaction R00342 (mdh), as in step 8 of module M00982.
Step 5: (S)-Malate <=> Fumarate. Reaction R01082 (fumC), as in step 7 of module M00982.
Step 6: Fumarate <=> Succinate. Reaction R02164 (sdhA, sdhB, sdhC), as in step 6 of module M00982.
Step 7: Succinate <=> Succinyl-CoA. ATP + Succinate + CoA <=> ADP + Orthophosphate + Succinyl-CoA (R00405, EC 6.2.1.5). Catalysed by succinyl-CoA synthetase alpha subunit: sucD (BSUA_01741); succinyl-CoA synthetase beta subunit: sucC (BSUA_01740).
Step 8: Succinyl-CoA <=> 2-Oxoglutarate. Reaction R01197. No gene is listed for this step.
Step 9: 2-Oxoglutarate <=> Isocitrate. Isocitrate + NADP+ <=> 2-Oxoglutarate + CO2 + NADPH + H+ (R00267, EC 1.1.1.42). Catalysed by isocitrate dehydrogenase: icd (BSUA_03101).
Step 10: Isocitrate <=> cis-Aconitate. Isocitrate <=> cis-Aconitate + H2O (R01900, EC 4.2.1.3). Catalysed by aconitate hydratase: citB.
Step 11: cis-Aconitate <=> Citrate. Citrate <=> cis-Aconitate + H2O (R01325, EC 4.2.1.3). Catalysed by aconitate hydratase: citB.
Step 12: Citrate <=> (3S)-Citryl-CoA. Reaction R01322. No gene is listed for this step.
Step 13: (3S)-Citryl-CoA <=> Oxaloacetate + Acetyl-CoA. Reaction R00354. No gene is listed for this step.

Coenzyme M biosynthesis (module M00358, partly present):
Step 1: Phosphoenolpyruvate <=> (2R)-O-Phospho-3-sulfolactate. (2R)-O-Phospho-3-sulfolactate <=> Sulfite + Phosphoenolpyruvate (R07476, EC 4.4.1.19). Catalysed by phosphosulfolactate synthase: yitD (BSUA_01192).
Step 2: (2R)-O-Phospho-3-sulfolactate <=> (2R)-3-Sulfolactate. (2R)-O-Phospho-3-sulfolactate + H2O <=> (2R)-3-Sulfolactate + Orthophosphate (R05789, EC 3.1.3.71). Catalysed by 2-phosphosulfolactate phosphatase: yitC (BSUA_01191).
Step 3: (2R)-3-Sulfolactate <=> 3-Sulfopyruvate. (2R)-3-Sulfolactate + NAD+ <=> 3-Sulfopyruvate + NADH + H+ (R07136, EC 1.1.1.37). Catalysed by malate dehydrogenase: mdh.
Step 4: 3-Sulfopyruvate <=> Sulfoacetaldehyde. Reaction R05774. No gene is listed for this step.
Step 5: Sulfoacetaldehyde <=> Coenzyme M. Reaction R09153. No gene is listed for this step.

Further reactions:
- Acetyl-CoA <=> Malonyl-CoA. ATP + Acetyl-CoA + HCO3- <=> ADP + Orthophosphate + Malonyl-CoA (R00742, EC 6.4.1.2). Catalysed by acetyl-CoA carboxylase, biotin carboxylase subunit: yngHA (BSUA_01963), accC (BSUA_02609); acetyl-CoA carboxylase carboxyl transferase subunit alpha: accA (BSUA_03108); acetyl-CoA carboxylase carboxyl transferase subunit beta: accD (BSUA_03109); acetyl-CoA carboxylase biotin carboxyl carrier protein: yngHB (BSUA_01962), accB (BSUA_02610).
- Propenoyl-CoA <=> Propanoyl-CoA. Propanoyl-CoA + NADP+ <=> Propenoyl-CoA + NADPH + H+ (R00919, EC 1.3.1.-). Catalysed by acrylyl-CoA reductase (NADPH): yhfP (BSUA_01129).
- Propanoyl-CoA <=> (S)-Methylmalonyl-CoA. ATP + Propanoyl-CoA + HCO3- <=> ADP + Orthophosphate + (S)-Methylmalonyl-CoA (R01859, EC 6.4.1.3). Catalysed by propionyl-CoA carboxylase beta subunit: yqjD (BSUA_02565).
- (S)-Methylmalonyl-CoA <=> (R)-Methylmalonyl-CoA. (R)-Methylmalonyl-CoA <=> (S)-Methylmalonyl-CoA (R02765, EC 5.1.99.1). Catalysed by methylmalonyl-CoA/ethylmalonyl-CoA epimerase: yqjC (BSUA_02566).
- Crotonoyl-CoA <=> (S)-3-Hydroxybutanoyl-CoA. (S)-3-Hydroxybutanoyl-CoA <=> Crotonoyl-CoA + H2O (R03026, EC 4.2.1.17). Catalysed by enoyl-CoA hydratase: fadB (BSUA_03042).
- (S)-3-Hydroxybutanoyl-CoA <=> Acetoacetyl-CoA. (S)-3-Hydroxybutanoyl-CoA + NAD+ <=> Acetoacetyl-CoA + NADH + H+ (R01975, EC 1.1.1.35). Catalysed by 3-hydroxyacyl-CoA dehydrogenase: fadN (BSUA_03505).
- Acetoacetyl-CoA <=> Acetyl-CoA. 2 Acetyl-CoA <=> CoA + Acetoacetyl-CoA (R00238, EC 2.3.1.16, 2.3.1.9). Catalysed by acetyl-CoA C-acetyltransferase: yhfS (BSUA_01132), mmgA (BSUA_02591); acetyl-CoA acyltransferase: fadA (BSUA_03504).
- Catechol <=> 2-Hydroxymuconate semialdehyde. Catechol + Oxygen <=> 2-Hydroxymuconate semialdehyde (R00816, EC 1.13.11.2). Catalysed by catechol 2,3-dioxygenase: catE (BSUA_00899).
- 2-Hydroxymuconate <=> gamma-Oxalocrotonate (R03966, EC 5.3.2.6). Catalysed by 4-oxalocrotonate tautomerase: ywhB (BSUA_03989).
- 4-Methylcatechol <=> 2-Hydroxy-5-methyl-cis,cis-muconic semialdehyde. 4-Methylcatechol + Oxygen <=> 2-Hydroxy-5-methyl-cis,cis-muconic semialdehyde (R05295, EC 1.13.11.2). Catalysed by catechol 2,3-dioxygenase: catE.
- 2-Hydroxy-5-methyl-cis,cis-muconate <=> 2-Oxo-5-methyl-cis-muconate (R05389, EC 5.3.2.6). Catalysed by 4-oxalocrotonate tautomerase: ywhB.
- (2S)-Ethylmalonyl-CoA <=> (2R)-Ethylmalonyl-CoA (R09979, EC 5.1.99.1). Catalysed by methylmalonyl-CoA/ethylmalonyl-CoA epimerase: yqjC.
- Oxaloacetate + Acetyl-CoA <=> Citrate. Citrate + CoA <=> Acetyl-CoA + H2O + Oxaloacetate (R00351, EC 2.3.3.1, 2.3.3.5). Catalysed by citrate synthase: citA (BSUA_01039), mmgD (BSUA_02588), citZ.
- Isocitrate <=> Oxalosuccinate. Isocitrate + NADP+ <=> Oxalosuccinate + NADPH + H+ (R01899, EC 1.1.1.42). Catalysed by isocitrate dehydrogenase: icd.
- Oxalosuccinate <=> 2-Oxoglutarate. Oxalosuccinate <=> 2-Oxoglutarate + CO2 (R00268, EC 1.1.1.42). Catalysed by isocitrate dehydrogenase: icd.
- 2-Oxoglutarate <=> L-Glutamate. L-Glutamate + NADP+ + H2O <=> 2-Oxoglutarate + Ammonia + NADPH + H+ (R00248, EC 1.4.1.13). Catalysed by glutamate synthase (NADPH) large chain: gltA (BSUA_01984); glutamate synthase (NADPH) small chain: gltB (BSUA_01983).
- 5-Aminopentanoate <=> 5-Oxopentanoate. 5-Aminopentanoate + 2-Oxoglutarate <=> 5-Oxopentanoate + L-Glutamate (R02274, EC 2.6.1.48). Catalysed by 4-aminobutyrate aminotransferase / (S)-3-amino-2-methylpropionate transaminase / 5-aminovalerate transaminase: gabT (BSUA_00441).
- 5-Oxopentanoate <=> Glutarate. 5-Oxopentanoate + NAD+ + H2O <=> Glutarate + NADH + H+ (R02401, EC 1.2.1.20). Catalysed by succinate-semialdehyde dehydrogenase / glutarate-semialdehyde dehydrogenase: gabD (BSUA_00442).
- L-Lysine <=> D-Lysine (R00460, EC 5.1.1.10). Catalysed by amino-acid racemase: racX (BSUA_03671).
- Glycine <=> L-Serine. 5,10-Methylenetetrahydrofolate + Glycine + H2O <=> Tetrahydrofolate + L-Serine (R00945, EC 2.1.2.1). Catalysed by glycine hydroxymethyltransferase: glyA (BSUA_03925).
- Hydroxypyruvate <=> D-Glycerate. D-Glycerate + NAD+ <=> Hydroxypyruvate + NADH + H+ (R01388, EC 1.1.1.81). Catalysed by glyoxylate/hydroxypyruvate/2-ketogluconate reductase: yvcT (BSUA_03697).
- D-Glycerate <=> 2-Phospho-D-glycerate. D-Glycerate + ATP <=> 2-Phospho-D-glycerate + ADP (R08572, EC 2.7.1.165). Catalysed by glycerate 2-kinase: glxK (BSUA_04247).
- 2-Phospho-D-glycerate <=> Phosphoenolpyruvate. 2-Phospho-D-glycerate <=> Phosphoenolpyruvate + H2O (R00658, EC 4.2.1.11). Catalysed by enolase 1/2/3: eno (BSUA_03618).
- (3S)-3-Hydroxyadipyl-CoA <=> 3-Oxoadipyl-CoA. (3S)-3-Hydroxyadipyl-CoA + NAD+ <=> 3-Oxoadipyl-CoA + NADH + H+ (R06941, EC 1.1.1.157). Catalysed by 3-hydroxybutyryl-CoA dehydrogenase: mmgB (BSUA_02590).
- 3-Oxoadipyl-CoA <=> Succinyl-CoA. Succinyl-CoA + Acetyl-CoA <=> CoA + 3-Oxoadipyl-CoA (R00829, EC 2.3.1.16). Catalysed by acetyl-CoA acyltransferase: fadA.
- Acetate <=> Acetyl-CoA. ATP + Acetate + CoA <=> AMP + Diphosphate + Acetyl-CoA (R00235, EC 6.2.1.1). Catalysed by acetyl-CoA synthetase: ytcI (BSUA_03146), acsA (BSUA_03160).
- 10-Formyltetrahydrofolate <=> 5,10-Methenyltetrahydrofolate. 5,10-Methenyltetrahydrofolate + H2O <=> 10-Formyltetrahydrofolate + H+ (R01655, EC 3.5.4.9). Catalysed by methylenetetrahydrofolate dehydrogenase (NADP+) / methenyltetrahydrofolate cyclohydrolase: folD (BSUA_02606).
- 5,10-Methenyltetrahydrofolate <=> 5,10-Methylenetetrahydrofolate. 5,10-Methylenetetrahydrofolate + NADP+ <=> 5,10-Methenyltetrahydrofolate + NADPH (R01220, EC 1.5.1.5). Catalysed by methylenetetrahydrofolate dehydrogenase (NADP+) / methenyltetrahydrofolate cyclohydrolase: folD.
- 5,10-Methylenetetrahydrofolate <=> 5-Methyltetrahydrofolate. 5-Methyltetrahydrofolate + NAD+ <=> 5,10-Methylenetetrahydrofolate + NADH + H+ (R07168, EC 1.5.1.54). Catalysed by methionine synthase / methylenetetrahydrofolate reductase (NADH): yitJ (BSUA_01198).
- L-Aspartate <=> 4-Phospho-L-aspartate. ATP + L-Aspartate <=> ADP + 4-Phospho-L-aspartate (R00480, EC 2.7.2.4). Catalysed by aspartate kinase: yclM (BSUA_00430), dapG (BSUA_01808), lysC (BSUA_03035).
- 4-Phospho-L-aspartate <=> L-Aspartate 4-semialdehyde. L-Aspartate 4-semialdehyde + Orthophosphate + NADP+ <=> 4-Phospho-L-aspartate + NADPH + H+ (R02291, EC 1.2.1.11). Catalysed by aspartate-semialdehyde dehydrogenase: asd (BSUA_01807).
- L-Ribulose 5-phosphate <=> D-Xylulose 5-phosphate (R05850, EC 5.1.3.4). Catalysed by L-ribulose-5-phosphate 4-epimerase: araD (BSUA_03066).
- 3-Oxopropanoate <=> Acetyl-CoA. 3-Oxopropanoate + CoA + NAD+ <=> Acetyl-CoA + CO2 + NADH + H+ (R00705, EC 1.2.1.18, 1.2.1.27). Catalysed by malonate-semialdehyde dehydrogenase (acetylating) / methylmalonate-semialdehyde dehydrogenase: mmsA (BSUA_04218).
- 3-Oxopropanoate <=> Acetyl-CoA. 3-Oxopropanoate + CoA + NADP+ <=> Acetyl-CoA + CO2 + NADPH + H+ (R00706, EC 1.2.1.18). Catalysed by malonate-semialdehyde dehydrogenase (acetylating) / methylmalonate-semialdehyde dehydrogenase: mmsA.
- Oxaloacetate <=> Phosphoenolpyruvate. ATP + Oxaloacetate <=> ADP + Phosphoenolpyruvate + CO2 (R00341, EC 4.1.1.49). Catalysed by phosphoenolpyruvate carboxykinase (ATP): pckA (BSUA_03246).
- Nitrate <=> Nitrite. Nitrate + Hydroquinone <=> Nitrite + Quinone + H2O (R09497, EC 1.7.5.1). Catalysed by nitrate reductase / nitrite oxidoreductase, alpha subunit: narG; nitrate reductase / nitrite oxidoreductase, beta subunit: narH; nitrate reductase gamma subunit: narI.
- Acetaldehyde <=> Acetate. Acetaldehyde + NAD+ + H2O <=> Acetate + NADH + H+ (R00710, EC 1.2.1.3). Catalysed by aldehyde dehydrogenase (NAD+): dhaS (BSUA_02078), ywdH (BSUA_04032), aldY (BSUA_04122), aldX (BSUA_04228).
- Glycolate <=> Glyoxylate. Glycolate + NADP+ <=> Glyoxylate + NADPH + H+ (R00465, EC 1.1.1.79). Catalysed by glyoxylate/hydroxypyruvate/2-ketogluconate reductase: yvcT.
- Glycolate <=> Glyoxylate. Glycolate + Oxygen <=> Glyoxylate + Hydrogen peroxide (R00475, EC 1.1.3.15). Catalysed by glycolate dehydrogenase FAD-linked subunit: glcD (BSUA_03056); glycolate dehydrogenase iron-sulfur subunit: glcF (BSUA_03057).
- Glycolate <=> Glyoxylate. Glycolate + Acceptor <=> Glyoxylate + Reduced acceptor (R00476, EC 1.1.99.14). Catalysed by glycolate dehydrogenase FAD-linked subunit: glcD; glycolate dehydrogenase iron-sulfur subunit: glcF.
- Pyruvate <=> Phosphoenolpyruvate. ATP + Pyruvate <=> ADP + Phosphoenolpyruvate (R00200, EC 2.7.1.40). Catalysed by pyruvate kinase: pyk (BSUA_03106).
- Pyruvate <=> Acetyl-CoA. Pyruvate + CoA + NAD+ <=> Acetyl-CoA + CO2 + NADH + H+ (R00209, EC 1.2.1.104). Catalysed by pyruvate dehydrogenase E1 component subunit alpha: pdhA (BSUA_01586); pyruvate dehydrogenase E1 component subunit beta: pdhB (BSUA_01587); dihydrolipoyl dehydrogenase: acoL (BSUA_00884), pdhD (BSUA_01589), lpdV (BSUA_02580); pyruvate dehydrogenase E2 component (dihydrolipoyllysine-residue acetyltransferase): acoC (BSUA_00883), pdhC (BSUA_01588).
- Succinate semialdehyde <=> Succinate. Succinate semialdehyde + NAD+ + H2O <=> Succinate + NADH + H+ (R00713, EC 1.2.1.16). Catalysed by succinate-semialdehyde dehydrogenase / glutarate-semialdehyde dehydrogenase: gabD.
- Succinate semialdehyde <=> Succinate. Succinate semialdehyde + NADP+ + H2O <=> Succinate + NADPH + H+ (R00714, EC 1.2.1.16, 1.2.1.79). Catalysed by succinate-semialdehyde dehydrogenase / glutarate-semialdehyde dehydrogenase: gabD.
- (S)-3-Hydroxybutanoyl-CoA <=> Acetoacetyl-CoA. (S)-3-Hydroxybutanoyl-CoA + NADP+ <=> Acetoacetyl-CoA + NADPH + H+ (R01976, EC 1.1.1.157). Catalysed by 3-hydroxybutyryl-CoA dehydrogenase: mmgB.
- L-Glutamate <=> L-Glutamine. 2 L-Glutamate + NADP+ <=> L-Glutamine + 2-Oxoglutarate + NADPH + H+ (R00114, EC 1.4.1.13). Catalysed by glutamate synthase (NADPH) large chain: gltA; glutamate synthase (NADPH) small chain: gltB.
- L-Glutamate <=> 2-Oxoglutarate. L-Glutamate + NAD+ + H2O <=> 2-Oxoglutarate + Ammonia + NADH + H+ (R00243, EC 1.4.1.2). Catalysed by glutamate dehydrogenase: gudB (BSUA_02465), rocG (BSUA_04015).
